Phenylalanine, tyrosine and tryptophan biosynthesis in [Clostridium] sp. CAG:354 28 25 (metagenomic species pangenome msp_0222)
Subsystem of Gut microbiome atlas model msp_0222, a genome-scale metabolic model of [Clostridium] sp. CAG:354 28 25 (metagenomic species pangenome msp_0222). It holds 17 reactions.
The model file names no subsystems; reactions are grouped by the subsystem or pathway that their identifiers have in BiGG, VMH, KEGG or MetaCyc, so a group may be only a fragment of its pathway.

1. L-Serine hydro-lyase (adding indoleglycerol-phosphate) (rxn00474), EC 4.2.1.20
   L-Serine + indol → H2O + L-Tryptophan  (cytosol)

2. L-Arogenate hydro-lyase (decarboxylating) (rxn00490), EC 4.2.1.51, 4.2.1.91
   H+ + Pretyrosine → H2O + CO2 + L-Phenylalanine  (cytosol)

3. L-Aspartate:2-oxoglutarate aminotransferase (rxn01270), EC 2.6.1.57, 2.6.1.78
   Oxaloacetate + Pretyrosine ⇌ L-Aspartate + Prephenate  (cytosol)

4. Prephenate hydro-lyase (decarboxylating) (rxn01000), EC 4.2.1.51, 4.2.1.91
   H+ + Prephenate → H2O + CO2 + Phenylpyruvate  (cytosol)

5. L-arogenate:2-oxoglutarate aminotransferase (rxn05036), EC 2.6.1.79
   2-Oxoglutarate + Pretyrosine ⇌ L-Glutamate + Prephenate  (cytosol)

6. Phosphoenolpyruvate:D-erythrose-4-phosphate (rxn01332), EC 2.5.1.54, 4.1.2.15
   H2O + Phosphoenolpyruvate + D-Erythrose4-phosphate → Phosphate + H+ + DAHP  (cytosol)

7. 2-Dehydro-3-deoxy-D-arabino-heptonate 7-phosphate phosphate-lyase (rxn02212), EC 4.2.3.4, 4.6.1.3
   DAHP → Phosphate + H+ + 5-Dehydroquinate  (cytosol)

8. 3-Dehydroquinate hydro-lyase (rxn02213), EC 4.2.1.10
   5-Dehydroquinate → H2O + 3-Dehydroshikimate  (cytosol)

9. Shikimate:NADP+ 5-oxidoreductase (rxn01740), EC 1.1.1.25, 1.1.1.282
   NADP + Shikimate ⇌ NADPH + H+ + 3-Dehydroshikimate  (cytosol)

10. (1S,2R)-1-C-(indol-3-yl)glycerol 3-phosphate (rxn01682), EC 4.1.2.8, 4.2.1.20
   Glyceraldehyde3-phosphate + indol → Indoleglycerol phosphate  (cytosol)

11. ATP:shikimate 3-phosphotransferase (rxn01739), EC 2.7.1.71
   ATP + Shikimate → ADP + 3-phosphoshikimate  (cytosol)

12. Phosphoenolpyruvate:3-phosphoshikimate (rxn02476), EC 2.5.1.19
   Phosphoenolpyruvate + 3-phosphoshikimate ⇌ Phosphate + H+ + 5-O--1-Carboxyvinyl-3-phosphoshikimate  (cytosol)

13. 5-O-(1-Carboxyvinyl)-3-phosphoshikimate phosphate-lyase (rxn01255), EC 4.2.3.5
   5-O--1-Carboxyvinyl-3-phosphoshikimate → Phosphate + H+ + Chorismate  (cytosol)

14. Chorismate pyruvate-lyase (amino-accepting) (rxn00726), EC 4.1.3.27
   NH3 + Chorismate → H2O + Pyruvate + H+ + Anthranilate  (cytosol)

15. Chorismate pyruvate-lyase (amino-accepting) (rxn00727), EC 4.1.3.27
   L-Glutamine + Chorismate → Pyruvate + L-Glutamate + H+ + Anthranilate  (cytosol)

16. Chorismate pyruvatemutase (rxn01256), EC 5.4.99.5
   Chorismate → Prephenate  (cytosol)

17. 1-(2-Carboxyphenylamino)-1-deoxy-D-ribulose-5-phosphate (rxn02507), EC 4.1.1.48
   H+ + 1-(2-carboxyphenylamino)-1-deoxyribulose 5-phosphate → H2O + CO2 + Indoleglycerol phosphate  (cytosol)